ATP-driven transport in Helicobacter pylori UM084
Subsystem of bigg_example (MGXlab/DNNGIOR), a genome-scale metabolic model of Helicobacter pylori UM084. It holds 7 reactions and 1 gene.
The model file names no subsystems; reactions are grouped by the subsystem or pathway that their identifiers have in BiGG, VMH, KEGG or MetaCyc, so a group may be only a fragment of its pathway.

1. L-arginine transport via ABC system (ARGabc), EC 3.6.3.21
   L-Arginine [extracellular space] + ATP [cytosol] + H2O [cytosol] → ADP [cytosol] + L-Arginine [cytosol] + H+ [cytosol] + Phosphate [cytosol]
   Genes: fig_1355530_3_peg_986_N203_01875
   Rhea 29879, 29880; MetaNetX MNXR95952

2. L-asparagine transport via ABC system (ASNabc)
   L-Asparagine [extracellular space] + ATP [cytosol] + H2O [cytosol] → ADP [cytosol] + L-Asparagine [cytosol] + H+ [cytosol] + Phosphate [cytosol]
   Genes: fig_1355530_3_peg_986_N203_01875
   MetaNetX MNXR96065

3. Glycine transport via ABC system (GLYabc)
   ATP [cytosol] + Glycine [extracellular space] + H2O [cytosol] → ADP [cytosol] + Glycine [cytosol] + H+ [cytosol] + Phosphate [cytosol]
   Genes: fig_1355530_3_peg_986_N203_01875
   MetaNetX MNXR100367

4. PHEabc
   ATP [cytosol] + H2O [cytosol] + L-Phenylalanine [extracellular space] → ADP [cytosol] + H+ [cytosol] + L-Phenylalanine [cytosol] + Phosphate [cytosol]
   Genes: fig_1355530_3_peg_986_N203_01875

5. L-serine transport via ABC system (SERabc)
   ATP [cytosol] + H2O [cytosol] + L-Serine [extracellular space] → ADP [cytosol] + H+ [cytosol] + Phosphate [cytosol] + L-Serine [cytosol]
   Genes: fig_1355530_3_peg_986_N203_01875
   MetaNetX MNXR104351

6. L-threonine transport via ABC system (THRabc)
   ATP [cytosol] + H2O [cytosol] + L-Threonine [extracellular space] → ADP [cytosol] + H+ [cytosol] + Phosphate [cytosol] + L-Threonine [cytosol]
   Genes: fig_1355530_3_peg_986_N203_01875
   MetaNetX MNXR104849

7. TRPabc
   ATP [cytosol] + H2O [cytosol] + L-Tryptophan [extracellular space] → ADP [cytosol] + H+ [cytosol] + Phosphate [cytosol] + L-Tryptophan [cytosol]
   Genes: fig_1355530_3_peg_986_N203_01875